thiamine salvage IV (yeast) in Isoalcanivorax pacificus
Subsystem of Alcanivorax-pacificus (paromita98/RECONSTRUCTION-OF-GENOME-SCALE-METABOLIC-MODEL), a genome-scale metabolic model of Isoalcanivorax pacificus. It holds 4 reactions.

- ATP + Toxopyrimidine -> H+ + ADP + 4-Amino-5-phosphomethyl-2-methylpyrimidine in the cytosol. ATP:4-amino-5-hydroxymethyl-2-methylpyrimidine 5-phosphotransferase (EC 2.7.1.49), no gene assigned.
- H+ + ATP + 4-Amino-5-phosphomethyl-2-methylpyrimidine <-> ADP + 4-Amino-2-methyl-5-diphosphomethylpyrimidine in the cytosol. ATP:4-amino-2-methyl-5-phosphomethylpyrimidine phosphotransferase (EC 2.7.4.7), no gene assigned.
- 4-Methyl-5--2-phosphoethyl-thiazole + 4-Amino-2-methyl-5-diphosphomethylpyrimidine -> PPi + Thiamine phosphate in the cytosol. 2-methyl-4-amino-5-hydroxymethylpyrimidine-diphosphate:4-methyl-5-(2-phosphoethyl)-thiazole 2-methyl-4-aminopyridine-5-methenyltransferase (EC 2.5.1.3), no gene assigned.
- H+ + 4-Amino-2-methyl-5-diphosphomethylpyrimidine + 2-(2-Carboxy-4-methylthiazol-5-yl)ethyl phosphate -> PPi + CO2 + Thiamine phosphate in the cytosol. thiamine-phosphate diphosphorylase (EC 2.5.1.3), no gene assigned.